bin33.mdl (vicru93/Community-scale-metabolic-modelling-in-AD): Citrate cycle (TCA cycle)
Organism: an organism or community that the file does not name
8 reactions and 14 genes.
The model file names no subsystems; reactions are grouped by the subsystem or pathway that their identifiers have in BiGG, VMH, KEGG or MetaCyc, so a group may be only a fragment of its pathway.

reaction | equation | compartment | EC | gene rule | PMID
Pyruvate:carbon-dioxide ligase (ADP-forming) | ATP + Pyruvate + H2CO3 ⇌ ADP + Phosphate + Oxaloacetate + H+ | cytosol | 6.4.1.1 | bin33.fa_assembly.RAST.CDS.411 and bin33.fa_assembly.RAST.CDS.411_mRNA and bin33.fa_assembly.RAST.CDS.1141_mRNA and bin33.fa_assembly.RAST.CDS.1141 | -
acetyl-CoA:oxaloacetate C-acetyltransferase (thioester-hydrolysing) | H2O + Acetyl-CoA + Oxaloacetate → CoA + H+ + Citrate | cytosol | 2.3.3.1, 4.1.3.7, 2.3.3.3, 2.3.3.16 | bin33.fa_assembly.RAST.CDS.2291_mRNA and bin33.fa_assembly.RAST.CDS.2291 | -
citrate hydro-lyase (cis-aconitate-forming) | Citrate ⇌ H2O + cis-Aconitate | cytosol | 4.2.1.3, 4.2.1.4 | (bin33.fa_assembly.RAST.CDS.291_mRNA and bin33.fa_assembly.RAST.CDS.291) or (bin33.fa_assembly.RAST.CDS.290_mRNA and bin33.fa_assembly.RAST.CDS.290) | -
isocitrate hydro-lyase (cis-aconitate-forming) | Isocitrate ⇌ H2O + cis-Aconitate | cytosol | 4.2.1.3 | bin33.fa_assembly.RAST.CDS.291_mRNA and bin33.fa_assembly.RAST.CDS.291 and bin33.fa_assembly.RAST.CDS.290_mRNA and bin33.fa_assembly.RAST.CDS.290 | -
(S)-malate hydro-lyase (fumarate-forming) | L-Malate ⇌ H2O + Fumarate | cytosol | 4.2.1.2 | bin33.fa_assembly.RAST.CDS.1458 or bin33.fa_assembly.RAST.CDS.1457 | -
Isocitrate:NADP+ oxidoreductase (decarboxylating) | NADP + Isocitrate ⇌ NADPH + H+ + Oxalosuccinate | cytosol | 1.1.1.42 | bin33.fa_assembly.RAST.CDS.289_mRNA and bin33.fa_assembly.RAST.CDS.289 | -
oxalosuccinate carboxy-lyase (2-oxoglutarate-forming) | H+ + Oxalosuccinate → CO2 + 2-Oxoglutarate | cytosol | 1.1.1.42, 4.1.1.- | bin33.fa_assembly.RAST.CDS.289_mRNA and bin33.fa_assembly.RAST.CDS.289 | -
Succinate:CoA ligase (ADP-forming) | ATP + CoA + Succinate → ADP + Phosphate + Succinyl-CoA | cytosol | 6.2.1.5 | - | -

Genes: bin33.fa_assembly.RAST.CDS.289_mRNA, bin33.fa_assembly.RAST.CDS.289, bin33.fa_assembly.RAST.CDS.411, bin33.fa_assembly.RAST.CDS.411_mRNA, bin33.fa_assembly.RAST.CDS.1141_mRNA, bin33.fa_assembly.RAST.CDS.1141, bin33.fa_assembly.RAST.CDS.1458, bin33.fa_assembly.RAST.CDS.1457, bin33.fa_assembly.RAST.CDS.291_mRNA, bin33.fa_assembly.RAST.CDS.291, bin33.fa_assembly.RAST.CDS.290_mRNA, bin33.fa_assembly.RAST.CDS.290, bin33.fa_assembly.RAST.CDS.2291_mRNA, bin33.fa_assembly.RAST.CDS.2291